Pathway: Biosynthesis of nucleotide sugars - Bulleidia sp. zg-1006
KEGG pathway bull01250
Organism: Bulleidia sp. zg-1006 (Prokaryotes > Bacteria > other Bacillota > Bulleidia)
Derived from the reference map by orthology, which does not show that the pathway is active here.
Class: Pathway map

UDP-MurNAc biosynthesis, Fru-6P => UDP-MurNAc (module M00995, partly present)
1) D-Fructose 6-phosphate => D-Glucosamine 6-phosphate. Reaction R00768. No gene is listed for this step.
2) D-Glucosamine 6-phosphate => alpha-D-Glucosamine 1-phosphate. alpha-D-Glucosamine 1-phosphate <=> D-Glucosamine 6-phosphate (R02060, EC 5.4.2.10). Catalysed by phosphoglucosamine mutase: JOS54_05745.
3) alpha-D-Glucosamine 1-phosphate => N-Acetyl-alpha-D-glucosamine 1-phosphate. Acetyl-CoA + alpha-D-Glucosamine 1-phosphate <=> CoA + N-Acetyl-alpha-D-glucosamine 1-phosphate (R05332, EC 2.3.1.157). Catalysed by bifunctional UDP-N-acetylglucosamine pyrophosphorylase / glucosamine-1-phosphate N-acetyltransferase: JOS54_00185, JOS54_01405.
4) N-Acetyl-alpha-D-glucosamine 1-phosphate => UDP-N-acetyl-alpha-D-glucosamine. UTP + N-Acetyl-alpha-D-glucosamine 1-phosphate <=> Diphosphate + UDP-N-acetyl-alpha-D-glucosamine (R00416, EC 2.7.7.23). Catalysed by bifunctional UDP-N-acetylglucosamine pyrophosphorylase / glucosamine-1-phosphate N-acetyltransferase: JOS54_00185, JOS54_01405.
5) UDP-N-acetyl-alpha-D-glucosamine => UDP-N-acetyl-3-(1-carboxyvinyl)-D-glucosamine. Phosphoenolpyruvate + UDP-N-acetyl-alpha-D-glucosamine <=> UDP-N-acetyl-3-(1-carboxyvinyl)-D-glucosamine + Orthophosphate (R00660, EC 2.5.1.7). Catalysed by UDP-N-acetylglucosamine 1-carboxyvinyltransferase: JOS54_01375.
6) UDP-N-acetyl-3-(1-carboxyvinyl)-D-glucosamine => UDP-N-acetylmuramate. UDP-N-acetylmuramate + NAD+ <=> UDP-N-acetyl-3-(1-carboxyvinyl)-D-glucosamine + NADH + H+ (R03191, EC 1.3.1.98). Catalysed by UDP-N-acetylmuramate dehydrogenase: murB (JOS54_03595). Alternatively: UDP-N-acetylmuramate + NADP+ <=> UDP-N-acetyl-3-(1-carboxyvinyl)-D-glucosamine + NADPH + H+ (R03192, EC 1.3.1.98). Catalysed by UDP-N-acetylmuramate dehydrogenase: murB.

UDP-Glc biosynthesis, Glc => UDP-Glc (module M00549, partly present)
1) alpha-D-Glucose => alpha-D-Glucose 6-phosphate. ATP + alpha-D-Glucose <=> ADP + alpha-D-Glucose 6-phosphate (R01786, EC 2.7.1.2). Catalysed by glucokinase: JOS54_04710.
2) alpha-D-Glucose 6-phosphate => D-Glucose 1-phosphate. D-Glucose 1-phosphate <=> alpha-D-Glucose 6-phosphate (R00959, EC 5.4.2.2). Catalysed by phosphoglucomutase: JOS54_00840, JOS54_03700.
3) D-Glucose 1-phosphate => UDP-glucose. Reaction R00289. No gene is listed for this step.

Further reactions
D-Glucose 1-phosphate => ADP-glucose. ATP + D-Glucose 1-phosphate <=> Diphosphate + ADP-glucose (R00948, EC 2.7.7.27). Catalysed by glucose-1-phosphate adenylyltransferase: JOS54_02515, glgD (JOS54_02520).
alpha-D-Glucose 6-phosphate <=> D-Fructose 6-phosphate (R13199, EC 5.3.1.9). Catalysed by glucose-6-phosphate isomerase: JOS54_05490.
